AGORA 1.03 Rothia aeria F0474: Nitrogen metabolism
Organism: Rothia aeria F0474
4 reactions and 5 genes.

reaction | equation | compartment | EC | gene rule | PMID
nitric oxide dioxygenase | NADH + 2 Nitric oxide + 2 O2 -> H+ + NAD+ + 2 Nitrate | cytosol | 1.14.12.17 | g.24422.CDS.28 | -
Nitrate reductase (Ubiquinol-8) | 2 H+ [cytosol] + Nitrate [cytosol] + Ubiquinol-8 [cytosol] -> H2O [cytosol] + 2 H+ [extracellular space] + Nitrite [cytosol] + Ubiquinone-8 [cytosol] | several | - | 1125724.3.peg.787 and 1125724.3.peg.788 and 1125724.3.peg.789 and 1125724.3.peg.790 | -
Nitrate reductase (Menaquinol-8) | 2 H+ [cytosol] + Menaquinol 8 [cytosol] + Nitrate [cytosol] -> H2O [cytosol] + 2 H+ [extracellular space] + Menaquinone 8 [cytosol] + Nitrite [cytosol] | several | - | 1125724.3.peg.787 and 1125724.3.peg.788 and 1125724.3.peg.789 and 1125724.3.peg.790 | -
nitric oxide dioxygenase | NADPH + 2 Nitric oxide + 2 O2 -> H+ + NADP+ + 2 Nitrate | cytosol | 1.14.12.17 | g.24422.CDS.28 | -